Fatty Acid Biosynthesis FASII in an organism or community that the file does not name
Subsystem of TBepimetabat4163Balanced (celawson87/reverseEcology), a genome-scale metabolic model of an organism or community that the file does not name. It holds 27 reactions and 1 gene.

reaction | equation | compartment | EC | gene rule | PMID
rxn05460: 3-Oxooctodecanoyl-ACP:malonyl-[acyl-carrier-protein] C-acyltransferase (decarboxylating) | H+ + hexadecanoyl-acp + Malonyl-acyl-carrierprotein- -> CO2 + ACP + 3-Oxooctodecanoyl-ACP | cytoplasm | 2.3.1.0 | unknown gene and kb|g.236066.CDS.301 | -
rxn05349: acetyl-CoA:[acyl-carrier-protein] S-acetyltransferase | Acetyl-CoA + ACP <-> CoA + Acetyl-ACP | cytoplasm | 2.3.1.179, 2.3.1.180, 2.3.1.38, 2.3.1.41, 2.3.1.85, 2.3.1.86 | unknown gene and kb|g.236066.CDS.301 | -
rxn05347: Acyl-[acyl-carrier-protein]:malonyl-[acyl-carrier-protein] | H+ + Malonyl-acyl-carrierprotein- + Acetyl-ACP -> CO2 + ACP + Acetoacetyl-ACP | cytoplasm | 2.3.1.41, 2.3.1.85, 2.3.1.86, 2.3.1.179, 2.3.1.180 | unknown gene and kb|g.236066.CDS.301 | -
rxn05346: butyryl-[acyl-carrier protein]:malonyl-[acyl-carrier-protein] | H+ + Malonyl-acyl-carrierprotein- + Butyryl-ACP -> CO2 + ACP + 3-Oxohexanoyl-[acp] | cytoplasm | 2.3.1.41, 2.3.1.85, 2.3.1.86, 2.3.1.179, 2.3.1.180 | unknown gene and kb|g.236066.CDS.301 | -
rxn05350: hexanoyl-[acyl-carrier protein]:malonyl-[acyl-carrier-protein] | H+ + Malonyl-acyl-carrierprotein- + Hexanoyl-ACP -> CO2 + 3-oxooctanoyl-acp + ACP | cytoplasm | 2.3.1.41, 2.3.1.85, 2.3.1.86, 2.3.1.179, 2.3.1.180 | unknown gene and kb|g.236066.CDS.301 | -
rxn05396: 9-methyl-decanoyl-ACP:malonyl-[acyl-carrier-protein] C-acyltransferase (decarboxylating) | H+ + Malonyl-acyl-carrierprotein- + 9-methyl-decanoyl-ACP -> CO2 + ACP + 11-methyl-3-oxo-dodecanoyl-ACP | cytoplasm | 2.3.1.0 | unknown gene and kb|g.236066.CDS.301 | -
rxn05363: 4-methyl-hexanoyl-ACP:malonyl-[acyl-carrier-protein] C-acyltransferase (decarboxylating) | H+ + Malonyl-acyl-carrierprotein- + 4-methyl-hexanoyl-ACP -> CO2 + ACP + 6-methyl-3-oxo-octanoyl-ACP | cytoplasm | 2.3.1.0 | unknown gene and kb|g.236066.CDS.301 | -
rxn05359: 4-methyl-3-oxo-hexanoyl-ACP:malonyl-[acyl-carrier-protein] C-acyltransferase (decarboxylating) | H+ + Malonyl-acyl-carrierprotein- + 2-methylbutyryl-ACP -> CO2 + ACP + 4-methyl-3-oxo-hexanoyl-ACP | cytoplasm | 2.3.1.0 | unknown gene and kb|g.236066.CDS.301 | -
rxn05367: 6-methyl-octanoyl-ACP:malonyl-[acyl-carrier-protein] C-acyltransferase (decarboxylating) | H+ + Malonyl-acyl-carrierprotein- + 6-methyl-octanoyl-ACP -> CO2 + ACP + 8-methyl-3-oxo-decanoyl-ACP | cytoplasm | 2.3.1.0 | unknown gene and kb|g.236066.CDS.301 | -
rxn05417: 6-methyl-heptanoyl-ACP:malonyl-[acyl-carrier-protein] C-acyltransferase (decarboxylating) | H+ + Malonyl-acyl-carrierprotein- + 6-methyl-heptanoyl-ACP -> CO2 + ACP + 8-methyl-3-oxo-nonanoyl-ACP | cytoplasm | 2.3.1.0 | unknown gene and kb|g.236066.CDS.301 | -
rxn05421: 8-methyl-nonanoyl-ACP:malonyl-[acyl-carrier-protein] C-acyltransferase (decarboxylating) | H+ + Malonyl-acyl-carrierprotein- + 8-methyl-nonanoyl-ACP -> CO2 + 10-methyl-3-oxo-undecanoyl-ACP + ACP | cytoplasm | 2.3.1.0 | unknown gene and kb|g.236066.CDS.301 | -
rxn05392: 7-methyl-octanoyl-ACP:malonyl-[acyl-carrier-protein] C-acyltransferase (decarboxylating) | H+ + Malonyl-acyl-carrierprotein- + 7-methyl-octanoyl-ACP -> CO2 + ACP + 9-methyl-3-oxo-decanoyl-ACP | cytoplasm | 2.3.1.0 | unknown gene and kb|g.236066.CDS.301 | -
rxn05345: dodecanoyl-[acyl-carrier-protein]:malonyl-[acyl-carrier-protein] | H+ + Malonyl-acyl-carrierprotein- + Dodecanoyl-ACP -> CO2 + ACP + 3-oxotetradecanoyl-acp | cytoplasm | 2.3.1.41, 2.3.1.85, 2.3.1.86, 2.3.1.179, 2.3.1.180 | unknown gene and kb|g.236066.CDS.301 | -
rxn05413: 4-methyl-pentanoyl-ACP:malonyl-[acyl-carrier-protein] C-acyltransferase (decarboxylating) | H+ + Malonyl-acyl-carrierprotein- + 4-methyl-pentanoyl-ACP -> CO2 + ACP + 6-methyl-3-oxo-heptanoyl-ACP | cytoplasm | 2.3.1.0 | unknown gene and kb|g.236066.CDS.301 | -
rxn05348: Decanoyl-[acyl-carrier protein]:malonyl-[acyl-carrier-protein] | H+ + Malonyl-acyl-carrierprotein- + Decanoyl-ACP -> CO2 + ACP + 3-oxododecanoyl-acp | cytoplasm | 2.3.1.41, 2.3.1.85, 2.3.1.86, 2.3.1.179, 2.3.1.180 | unknown gene and kb|g.236066.CDS.301 | -
rxn05344: Tetradecanoyl-[acyl-carrier protein]:malonyl-[acyl-carrier-protein] | H+ + Malonyl-acyl-carrierprotein- + Myristoyl-ACP -> CO2 + ACP + 3-oxohexadecanoyl-acp | cytoplasm | 2.3.1.41, 2.3.1.85, 2.3.1.86, 2.3.1.179, 2.3.1.180 | unknown gene and kb|g.236066.CDS.301 | -
rxn05388: 5-methyl-hexanoyl-ACP:malonyl-[acyl-carrier-protein] C-acyltransferase (decarboxylating) | H+ + Malonyl-acyl-carrierprotein- + 5-methyl-hexanoyl-ACP -> CO2 + ACP + 7-methyl-3-oxo-octanoyl-ACP | cytoplasm | 2.3.1.0 | unknown gene and kb|g.236066.CDS.301 | -
rxn05429: 12-methyl-tridecanoyl-ACP:malonyl-[acyl-carrier-protein] C-acyltransferase (decarboxylating) | H+ + Malonyl-acyl-carrierprotein- + 12-methyl-tridecanoyl-ACP -> CO2 + ACP + 14-methyl-3-oxo-pentadecanoyl-ACP | cytoplasm | 2.3.1.0 | unknown gene and kb|g.236066.CDS.301 | -
rxn05371: 8-methyl-decanoyl-ACP:malonyl-[acyl-carrier-protein] C-acyltransferase (decarboxylating) | H+ + Malonyl-acyl-carrierprotein- + 8-methyl-decanoyl-ACP -> CO2 + 10-methyl-3-oxo-dodecanoyl-ACP + ACP | cytoplasm | 2.3.1.0 | unknown gene and kb|g.236066.CDS.301 | -
rxn05400: 11-methyl-dodecanoyl-ACP:malonyl-[acyl-carrier-protein] C-acyltransferase (decarboxylating) | H+ + Malonyl-acyl-carrierprotein- + 11-methyl-dodecanoyl-ACP -> CO2 + ACP + 13-methyl-3-oxo-tetra-decanoyl-ACP | cytoplasm | 2.3.1.0 | unknown gene and kb|g.236066.CDS.301 | -
rxn05425: 10-methyl-undecanoyl-ACP:malonyl-[acyl-carrier-protein] C-acyltransferase (decarboxylating) | H+ + 10-methyl-undecanoyl-ACP + Malonyl-acyl-carrierprotein- -> CO2 + ACP + 12-methyl-3-oxo-tridecanoyl-ACP | cytoplasm | 2.3.1.0 | unknown gene and kb|g.236066.CDS.301 | -
rxn05409: 2-methylpropionyl-ACP:malonyl-[acyl-carrier-protein] C-acyltransferase (decarboxylating) | H+ + Malonyl-acyl-carrierprotein- + isobutyryl-ACP -> CO2 + ACP + 4-methyl-3-oxo-pentanoyl-ACP | cytoplasm | 2.3.1.0 | unknown gene and kb|g.236066.CDS.301 | -
rxn05404: 13-methyl-tetra-decanoyl-ACP:malonyl-[acyl-carrier-protein] C-acyltransferase (decarboxylating) | H+ + Malonyl-acyl-carrierprotein- + 13-methyl-tetra-decanoyl-ACP -> CO2 + ACP + 15-methyl-3-oxo-hexa-decanoyl-ACP | cytoplasm | 2.3.1.0 | unknown gene and kb|g.236066.CDS.301 | -
rxn05375: 10-methyl-dodecanoyl-ACP:malonyl-[acyl-carrier-protein] C-acyltransferase (decarboxylating) | H+ + Malonyl-acyl-carrierprotein- + 10-methyl-dodecanoyl-ACP -> CO2 + ACP + 12-methyl-3-oxo-tetra-decanoyl-ACP | cytoplasm | 2.3.1.0 | unknown gene and kb|g.236066.CDS.301 | -
rxn05379: 12-methyl-tetra-decanoyl-ACP:malonyl-[acyl-carrier-protein] C-acyltransferase (decarboxylating) | H+ + Malonyl-acyl-carrierprotein- + 12-methyl-tetra-decanoyl-ACP -> CO2 + ACP + 14-methyl-3-oxo-hexa-decanoyl-ACP | cytoplasm | 2.3.1.0 | unknown gene and kb|g.236066.CDS.301 | -
rxn05384: 3-methylbutanoyl-ACP:malonyl-[acyl-carrier-protein] C-acyltransferase (decarboxylating) | H+ + Malonyl-acyl-carrierprotein- + isovaleryl-ACP -> CO2 + ACP + 5-methyl-3-oxo-hexanoyl-ACP | cytoplasm | 2.3.1.0 | unknown gene and kb|g.236066.CDS.301 | -
rxn05343: Octanoyl-[acyl-carrier protein]:malonyl-[acyl-carrier-protein] | H+ + Malonyl-acyl-carrierprotein- + Octanoyl-ACP -> CO2 + ACP + 3-oxodecanoyl-acp | cytoplasm | 2.3.1.41, 2.3.1.85, 2.3.1.86, 2.3.1.179, 2.3.1.180 | unknown gene and kb|g.236066.CDS.301 | -